# Cardiolipin Biosynthesis CL(12:0/16:0/22:0/22:1(9Z)) (SMP0006485, PW007283)

Organism: Saccharomyces cerevisiae
Category: Metabolite Pathway / Metabolic

## Reactions
1. Hydrogen Ion + Glycerone phosphate + NADPH => NADP + Glycerol 3-phosphate
2. (2E)-Hexadecenoyl-CoA + Glycerol 3-phosphate => Coenzyme A + 1-palmitoylglycerol 3-phosphate; catalysed by Glycerol-3-phosphate O-acyltransferase (GPT2, SCT1)
3. Palmityl-CoA + 1-palmitoylglycerol 3-phosphate => Coenzyme A + PA(12:0/16:0); catalysed by oleoyl-CoA: lysophosphatidate acyltransferase (LOA1, ALE1, TGL4, SLC1, TGL5)
4. Transport: PA(12:0/16:0) [Mitochondrial Outer Membrane] => PA(12:0/16:0) [Inner Membrane]; transporter: Ups1/Mdm35p heterodimer (UPS1, MDM35)
5. Transport: PA(12:0/16:0) [Endoplasmic Reticulum] => PA(12:0/16:0) [Mitochondrial Outer Membrane]; transporter: ERMES COMPLEX (MMM1, MDM12, MDM10, MDM34)
6. PA(12:0/16:0) + Cytidine triphosphate + Hydrogen Ion => CDP-DG(12:0/16:0) + Pyrophosphate; catalysed by Phosphatidate cytidylyltransferase (CDS1, TAM41); EC 2.7.7.41
7. CDP-DG(12:0/16:0) + Glycerol 3-phosphate => Cytidine monophosphate + PGP(16:0/16:0) + Hydrogen Ion; catalysed by CDP-diacylglycerol--glycerol-3-phosphate 3-phosphatidyltransferase (PGS1); EC 2.7.8.5
8. Water + PGP(16:0/16:0) => PG(16:0/16:0) + Phosphate; catalysed by Phosphatidylglycerophosphatase GEP4, mitochondrial (GEP4); EC 3.1.3.27
9. PG(16:0/16:0) + CDP-DG(22:0/22:1(9Z)) => Cytidine monophosphate + CL(12:0/16:0/22:0/22:1(9Z)) + Hydrogen Ion; catalysed by Cardiolipin synthase (CMP-forming) (CRD1); EC 2.7.8.41
10. CL(12:0/16:0/22:0/22:1(9Z)) => CL(12:0/16:0/22:0/22:1(9Z)) (the change is not specified)
11. CL(12:0/16:0/22:0/22:1(9Z)) => 1-MLCL(0:0/12:0/16:0/22:0); catalysed by lipase Cldp1 (CENPK1137D_3078)
12. 1-MLCL(0:0/12:0/16:0/22:0) => 2-MLCL(12:0/16:0/22:0/0:0)
13. 2-MLCL(12:0/16:0/22:0/0:0) => 2-MLCL(12:0/16:0/22:0/0:0) (the change is not specified)
14. 2-MLCL(12:0/16:0/22:0/0:0) => CL(12:0/16:0/22:0/22:1(9Z)); catalysed by transacylase Taz1p (CENPK1137D_1833)

## Proteins
Glycerol-3-phosphate O-acyltransferase 2 (GPT2, P36148); Glycerol-3-phosphate O-acyltransferase 1 (SCT1, P32784); acyl-CoA:lyso-phospholipid acyltransferase (ALE1, Q08548); Probable 1-acyl-sn-glycerol-3-phosphate acyltransferase (SLC1, P33333); Lipase 4 (TGL4, P36165); Lysophosphatidic acid:oleoyl-CoA acyltransferase 1 (LOA1, Q06508); Lipase 5 (TGL5, Q12043); CDP-diacylglycerol--glycerol-3-phosphate 3-phosphatidyltransferase (PGS1, P25578); Phosphatidate cytidylyltransferase, mitochondrial (TAM41, P53230); Phosphatidylglycerophosphatase GEP4, mitochondrial (GEP4, P38812); Protein UPS1, mitochondrial (UPS1, Q05776); Mitochondrial distribution and morphology protein 34 (MDM34, P53083); Phosphatidate cytidylyltransferase (CDS1, P38221); Mitochondrial distribution and morphology protein 35 (MDM35, O60200); Maintenance of mitochondrial morphology protein 1 (MMM1, P41800); Mitochondrial distribution and morphology protein 10 (MDM10, P18409); Mitochondrial distribution and morphology protein 12 (MDM12, Q92328); Cardiolipin synthase (CMP-forming) (CRD1, Q07560); lipase Cldp1 (CENPK1137D_3078, N1P9W4); transacylase Taz1p (CENPK1137D_1833, N1NWI7)

## Metabolites
(2E)-Hexadecenoyl-CoA; 1-MLCL(0:0/12:0/16:0/22:0); 1-palmitoylglycerol 3-phosphate; 2-MLCL(12:0/16:0/22:0/0:0); CDP-DG(12:0/16:0); CDP-DG(22:0/22:1(9Z)); CL(12:0/16:0/22:0/22:1(9Z)); Coenzyme A; Cytidine monophosphate; Cytidine triphosphate; Glycerol 3-phosphate; Glycerone phosphate; Hydrogen Ion; NADP; NADPH; PA(12:0/16:0); PG(16:0/16:0); PGP(16:0/16:0); Palmityl-CoA; Phosphate; Pyrophosphate; Water

## Description
The biosynthesis of cardiolipin (CL) begins in the endoplasmic reticulum. Glycerone phosphate interacts with an NADPH resulting in the release of NADP and glycerol 3-phosphate. Glycerol 3-phosphate reacts with glycerol-3-phosphate O-acyltransferase resulting in the release of 1-acyl-sn-glycerol 3-phosphate (lysophosphatidic acid or LysoPA). The resulting compound reacts with an acyl-CoA via lysophosphatidate acyltransferase, resulting in the release of a phosphatidic acid (PA or 1,2-diacyl-sn-glycerol 3-phosphate). Phosphatidic acid is transported to the mitochondrial outer membrane. Once in, it gets transported into the mitochondrial inner membrane. The phosphatidic acid reacts with cytidine triphosphate through a phosphatidate cytidyltransferase resulting in the release of a CDP-diacylglycerol (CDP-DG). The resulting compound reacts with a glycerol 3-phosphate through a CDP-diacylglycerol-glycerol-3-phosphate 3-phosphatidyltransferase resulting in the release of cytidine monophosphate and phosphatidylglycerophosphate (PGP). PGP reacts with phosphatidylglycerophosphatase GEP4 resulting in the release of phosphatidylglycerol (PG). PG reacts with a CDP-DG through a cardiolipin synthase resulting in the release of CL and cytidine monophosphate. Cardiolipin remodelling begins with the removal of an acyl chain to form 1-monolysocardiolipin (1-MLCL) via the lipase Cld1p. This is followed by the enzyme Taz1p transferring an acyl chain from a phospholipid (e.g. phosphatidylcholine) to reform cardiolipin.

## References
PMID 8196651, PMID 7961476, PMID 15210723, PMID 7476212, PMID 8789261, PMID 9169874, PMID 11544256, PMID 8196765, PMID 24374639, PMID 7608137, PMID 1332308, PMID 8972579, PMID 8203164